AGORA2 Escherichia coli BL21DE3: Phenylpropanoid biosynthesis
Organism: Escherichia coli BL21DE3
4 reactions and 2 genes.

reaction | equation | compartment | EC | gene rule | PMID
Coniferyl aldehyde:NADP oxidoreductase | Coniferaldehyde + H2O + NADP+ ⇌ Ferulate + 2 H+ + NADPH | cytosol | - | B21_RS06325 or WP_001295619.1 | -
Coniferyl aldehyde:NAD oxidoreductase | Coniferaldehyde + H2O + NAD+ ⇌ Ferulate + 2 H+ + NADH | cytosol | - | WP_001295619.1 or B21_RS06325 | -
sinapoyl aldehyde:NADP oxidoreductase | H2O + NADP+ + Sinapaldehyde ⇌ 2 H+ + NADPH + Sinapate | cytosol | - | B21_RS06325 or WP_001295619.1 | -
sinapoyl aldehyde:NAD oxidoreductase | H2O + NAD+ + Sinapaldehyde ⇌ 2 H+ + NADH + Sinapate | cytosol | - | B21_RS06325 or WP_001295619.1 | -

Genes: B21_RS06325, WP_001295619.1